Glycolysis / Gluconeogenesis in Blautia wexlerae DSM 19850
Subsystem of . (ModelSEED/MicrobiomeNotebooks), a genome-scale metabolic model of Blautia wexlerae DSM 19850. It holds 15 reactions and 27 genes.
The model file names no subsystems; reactions are grouped by the subsystem or pathway that their identifiers have in BiGG, VMH, KEGG or MetaCyc, so a group may be only a fragment of its pathway.

- ATP + Oxaloacetate -> ADP + CO2 + Phosphoenolpyruvate in the cytosol. ATP:oxaloacetate carboxy-lyase (transphosphorylating;phosphoenolpyruvate-forming) (EC 4.1.1.49), encoded by NMGHJI_13860.
- ADP + Phosphoenolpyruvate + H+ -> ATP + Pyruvate in the cytosol. ATP:pyruvate 2-O-phosphotransferase (EC 2.7.1.40), encoded by NMGHJI_16270.
- NAD + L-Lactate <-> NADH + Pyruvate + H+ in the cytosol. (S)-Lactate:NAD+ oxidoreductase (EC 1.1.1.27), encoded by NMGHJI_09220.
- Pyruvate + TPP + H+ -> CO2 + 2-Hydroxyethyl-ThPP in the cytosol. pyruvate:thiamin diphosphate acetaldehydetransferase (decarboxylating) (EC 1.2.4.1, 2.2.1.6, 4.1.1.1), encoded by NMGHJI_07160 or NMGHJI_16120 or NMGHJI_11690 or NMGHJI_16115.
- 2-Phospho-D-glycerate <-> H2O + Phosphoenolpyruvate in the cytosol. 2-phospho-D-glycerate hydro-lyase (phosphoenolpyruvate-forming) (EC 4.2.1.11), encoded by NMGHJI_06235 or NMGHJI_09455.
- NAD + Phosphate + Glyceraldehyde3-phosphate <-> NADH + H+ + 1,3-Bisphospho-D-glycerate in the cytosol. D-Glyceraldehyde-3-phosphate:NAD+ oxidoreductase(phosphorylating) (EC 1.2.1.12, 1.2.1.59), encoded by NMGHJI_14075.
- ATP + 3-Phosphoglycerate <-> ADP + 1,3-Bisphospho-D-glycerate in the cytosol. ATP:3-phospho-D-glycerate 1-phosphotransferase (EC 2.7.2.3), encoded by NMGHJI_14070.
- Glyceraldehyde3-phosphate <-> Glycerone-phosphate in the cytosol. D-glyceraldehyde-3-phosphate aldose-ketose-isomerase (EC 5.3.1.1), encoded by NMGHJI_14065 or NMGHJI_21285.
- 2-Phospho-D-glycerate <-> 3-Phosphoglycerate in the cytosol. 2-Phospho-D-glycerate 2,3-phosphomutase (EC 5.4.2.1, 5.4.2.11, 5.4.2.12), encoded by NMGHJI_13565 or NMGHJI_14030.
- NAD + Ethanol <-> NADH + H+ + Acetaldehyde in the cytosol. Ethanol:NAD+ oxidoreductase (EC 1.1.1.1, 1.1.1.71), encoded by NMGHJI_05600 or NMGHJI_11340 or NMGHJI_13695 or NMGHJI_16090 or NMGHJI_17785 or NMGHJI_18115.
- H2O + NAD + Acetaldehyde -> NADH + Acetate + 2 H+ in the cytosol. Acetaldehyde:NAD+ oxidoreductase (EC 1.2.1.3, 1.2.1.5), encoded by NMGHJI_01945 or NMGHJI_11345.
- D-glucose-6-phosphate -> Glucose-1-phosphate in the cytosol. alpha-D-Glucose 1-phosphate 1,6-phosphomutase (EC 5.4.2.2, 5.4.2.5), encoded by NMGHJI_00505.
- D-Glucose <-> beta-D-Glucose in the cytosol. D-glucose 1-epimerase (EC 5.1.3.3), encoded by NMGHJI_10750 or NMGHJI_21265.
- ATP + ALPHA-D-GLUCOSE <-> ADP + H+ + 6-O-phosphonato-alpha-D-glucopyranose in the cytosol. ATP:alpha-D-glucose 6-phosphotransferase (EC 2.7.1.1, 2.7.1.2), encoded by NMGHJI_03540.
- 6-O-phosphonato-alpha-D-glucopyranose -> Glucose-1-phosphate in the cytosol. phosphoglucose mutase (EC 5.4.2.2), encoded by NMGHJI_00505.

Genes: NMGHJI_13860, NMGHJI_16270, NMGHJI_14075, NMGHJI_01945, NMGHJI_11345, NMGHJI_09220, NMGHJI_14065, NMGHJI_21285, NMGHJI_14070, NMGHJI_13565, NMGHJI_14030, NMGHJI_05600, NMGHJI_11340, NMGHJI_13695, NMGHJI_16090, NMGHJI_17785, NMGHJI_18115, NMGHJI_07160, NMGHJI_16120, NMGHJI_11690, NMGHJI_16115, NMGHJI_06235, NMGHJI_09455, NMGHJI_00505, NMGHJI_10750, NMGHJI_21265, NMGHJI_03540